EMBL GEMs Sphingomonas wittichii YR128: Carbohydrates and related molecules
Organism: Sphingomonas wittichii YR128
6 reactions and 4 genes.
The model file names no subsystems; reactions are grouped by the subsystem or pathway that their identifiers have in BiGG, VMH, KEGG or MetaCyc, so a group may be only a fragment of its pathway.

1. Aldehyde dehydrogenase  propanal  NAD
   H2O + NAD+ + Propanal → 2 H+ + NADH + Propionate (n-C3:0)  (cytosol)
   Genes: WP_037525248.1 or WP_037526915.1

2. Aldehyde dehydrogenase  aminoacetaldehyde  NAD
   H2O + NAD+ + Aminoacetaldehyde → Glycine + H+ + NADH  (cytosol)
   Genes: WP_037525248.1 or WP_037526915.1

3. Aldehyde dehydrogenase  hexanal  NAD, EC 1.2.1.3, 1.2.1.36, 1.2.1.48
   H2O + NAD+ + Hexanal → 2 H+ + Hexanoate (n-C6:0) + NADH  (cytosol)
   Genes: WP_037525248.1 or WP_037526915.1

4. FORAMD, EC 3.5.1.49
   H2O + Formamide → Formate + Ammonium  (cytosol)
   Genes: WP_037526823.1

5. Glyoxalate carboligase, EC 4.1.1.47
   2 Glyoxylate + H+ → CO2 + 2 Hydroxy 3 oxopropanoate  (cytosol)

6. 2 hydroxy 3 oxopropionate reductase  NAD, EC 1.1.1, 1.1.1.60
   (R)-Glycerate + NAD+ ⇌ H+ + NADH + 2 Hydroxy 3 oxopropanoate  (cytosol)
   Genes: WP_037522245.1